2-Oxocarboxylic acid metabolism - Nibricoccus aquaticus HZ-65
KEGG pathway vbh01210
Organism: Nibricoccus aquaticus HZ-65 (Prokaryotes > Bacteria > Verrucomicrobiota > Nibricoccus)
Projected from a reference pathway through KEGG orthologs, so not all of it need apply to this organism.
Class: Pathway map

[Valine/isoleucine biosynthesis, pyruvate => valine / 2-oxobutanoate => isoleucine (module M00019, complete in this genome)]
1. Pyruvate => (S)-2-Acetolactate. (S)-2-Acetolactate + CO2 <=> 2 Pyruvate (R00226, EC 2.2.1.6). Catalysed by acetolactate synthase I/II/III large subunit: ilvB (CMV30_14325); acetolactate synthase I/III small subunit: CMV30_00545, CMV30_09765.
2. (S)-2-Acetolactate <=> 3-Hydroxy-3-methyl-2-oxobutanoic acid (R05071, EC 1.1.1.86). Catalysed by ketol-acid reductoisomerase: CMV30_00540.
3. 3-Hydroxy-3-methyl-2-oxobutanoic acid => (R)-2,3-Dihydroxy-3-methylbutanoate. (R)-2,3-Dihydroxy-3-methylbutanoate + NADP+ <=> 3-Hydroxy-3-methyl-2-oxobutanoic acid + NADPH + H+ (R04440, EC 1.1.1.86). Catalysed by ketol-acid reductoisomerase: CMV30_00540.
* Alternative to steps 2-3: (S)-2-Acetolactate => (R)-2,3-Dihydroxy-3-methylbutanoate. (R)-2,3-Dihydroxy-3-methylbutanoate + NADP+ <=> (S)-2-Acetolactate + NADPH + H+ (R04439, EC 1.1.1.86). Catalysed by ketol-acid reductoisomerase: CMV30_00540.
4. (R)-2,3-Dihydroxy-3-methylbutanoate => 3-Methyl-2-oxobutanoic acid. (R)-2,3-Dihydroxy-3-methylbutanoate <=> 3-Methyl-2-oxobutanoic acid + H2O (R04441, EC 4.2.1.9). Catalysed by dihydroxy-acid dehydratase: ilvD (CMV30_01830).
5. 3-Methyl-2-oxobutanoic acid <=> L-Valine. L-Valine + 2-Oxoglutarate <=> 3-Methyl-2-oxobutanoic acid + L-Glutamate (R01214, EC 2.6.1.42). Catalysed by branched-chain amino acid aminotransferase: ilvE (CMV30_16000).
6. New starting compound: 2-Oxobutanoate => (S)-2-Aceto-2-hydroxybutanoate. Pyruvate + 2-Oxobutanoate <=> (S)-2-Aceto-2-hydroxybutanoate + CO2 (R08648, EC 2.2.1.6). Catalysed by acetolactate synthase I/II/III large subunit: ilvB; acetolactate synthase I/III small subunit: CMV30_00545, CMV30_09765.
7. (S)-2-Aceto-2-hydroxybutanoate <=> (R)-3-Hydroxy-3-methyl-2-oxopentanoate (R05069, EC 1.1.1.86). Catalysed by ketol-acid reductoisomerase: CMV30_00540.
8. (R)-3-Hydroxy-3-methyl-2-oxopentanoate => (R)-2,3-Dihydroxy-3-methylpentanoate. (R)-2,3-Dihydroxy-3-methylpentanoate + NADP+ <=> (R)-3-Hydroxy-3-methyl-2-oxopentanoate + NADPH + H+ (R05068, EC 1.1.1.86). Catalysed by ketol-acid reductoisomerase: CMV30_00540.
9. (R)-2,3-Dihydroxy-3-methylpentanoate => (S)-3-Methyl-2-oxopentanoic acid. (R)-2,3-Dihydroxy-3-methylpentanoate <=> (S)-3-Methyl-2-oxopentanoic acid + H2O (R05070, EC 4.2.1.9). Catalysed by dihydroxy-acid dehydratase: ilvD.
10. (S)-3-Methyl-2-oxopentanoic acid <=> L-Isoleucine. L-Isoleucine + 2-Oxoglutarate <=> (S)-3-Methyl-2-oxopentanoic acid + L-Glutamate (R02199, EC 2.6.1.42). Catalysed by branched-chain amino acid aminotransferase: ilvE.

[Citrate cycle, first carbon oxidation, oxaloacetate => 2-oxoglutarate (module M00010, complete in this genome)]
1. Oxaloacetate + Acetyl-CoA => Citrate. Citrate + CoA <=> Acetyl-CoA + H2O + Oxaloacetate (R00351, EC 2.3.3.1). Catalysed by citrate synthase: gltA (CMV30_07650).
2. Citrate => Isocitrate. Citrate <=> cis-Aconitate + H2O (R01325, EC 4.2.1.3). Catalysed by aconitate hydratase: acnA (CMV30_03475). Then: Isocitrate <=> cis-Aconitate + H2O (R01900, EC 4.2.1.3). Catalysed by aconitate hydratase: acnA. Alternatively: Citrate <=> Isocitrate (R01324, EC 4.2.1.3). Catalysed by aconitate hydratase: acnA.
3. Isocitrate => 2-Oxoglutarate. Isocitrate + NADP+ <=> Oxalosuccinate + NADPH + H+ (R01899, EC 1.1.1.42). Catalysed by isocitrate dehydrogenase: CMV30_17490. Then: Oxalosuccinate <=> 2-Oxoglutarate + CO2 (R00268, EC 1.1.1.42). Catalysed by isocitrate dehydrogenase: CMV30_17490. Alternatively: Isocitrate + NADP+ <=> 2-Oxoglutarate + CO2 + NADPH + H+ (R00267, EC 1.1.1.42). Catalysed by isocitrate dehydrogenase: CMV30_17490.

[Ornithine biosynthesis, glutamate => ornithine (module M00028, complete in this genome)]
1. L-Glutamate => N-Acetyl-L-glutamate. Acetyl-CoA + L-Glutamate <=> CoA + N-Acetyl-L-glutamate (R00259, EC 2.3.1.1). Catalysed by glutamate N-acetyltransferase / amino-acid N-acetyltransferase: CMV30_08840; amino-acid N-acetyltransferase: argA (CMV30_02820).
2. N-Acetyl-L-glutamate => N-Acetyl-L-glutamate 5-phosphate. ATP + N-Acetyl-L-glutamate <=> ADP + N-Acetyl-L-glutamate 5-phosphate (R02649, EC 2.7.2.8). Catalysed by acetylglutamate kinase: argB (CMV30_08845).
3. N-Acetyl-L-glutamate 5-phosphate => N-Acetyl-L-glutamate 5-semialdehyde. N-Acetyl-L-glutamate 5-semialdehyde + Orthophosphate + NADP+ <=> N-Acetyl-L-glutamate 5-phosphate + NADPH + H+ (R03443, EC 1.2.1.38). Catalysed by N-acetyl-gamma-glutamyl-phosphate reductase: CMV30_08835.
4. N-Acetyl-L-glutamate 5-semialdehyde => N-Acetylornithine. N-Acetylornithine + 2-Oxoglutarate <=> N-Acetyl-L-glutamate 5-semialdehyde + L-Glutamate (R02283, EC 2.6.1.11). Catalysed by acetylornithine/N-succinyldiaminopimelate aminotransferase: CMV30_08850.
5. N-Acetylornithine => L-Ornithine. N-Acetylornithine + H2O <=> Acetate + L-Ornithine (R00669, EC 3.5.1.16). Catalysed by acetylornithine deacetylase: CMV30_12025. Alternatively: N-Acetylornithine + L-Glutamate <=> L-Ornithine + N-Acetyl-L-glutamate (R02282, EC 2.3.1.35). Catalysed by glutamate N-acetyltransferase / amino-acid N-acetyltransferase: CMV30_08840.

[Leucine biosynthesis, 2-oxoisovalerate => 2-oxoisocaproate (module M00432, complete in this genome)]
1. 3-Methyl-2-oxobutanoic acid + Acetyl-CoA => alpha-Isopropylmalate. alpha-Isopropylmalate + CoA <=> Acetyl-CoA + 3-Methyl-2-oxobutanoic acid + H2O (R01213, EC 2.3.3.13). Catalysed by 2-isopropylmalate synthase: leuA (CMV30_14935), CMV30_17520.
2. alpha-Isopropylmalate => (2R,3S)-3-Isopropylmalate. alpha-Isopropylmalate <=> 2-Isopropylmaleate + H2O (R03968, EC 4.2.1.33). Catalysed by 3-isopropylmalate/(R)-2-methylmalate dehydratase large subunit: leuC (CMV30_02170); 3-isopropylmalate/(R)-2-methylmalate dehydratase small subunit: leuD (CMV30_02165). Then: (2R,3S)-3-Isopropylmalate <=> 2-Isopropylmaleate + H2O (R04001, EC 4.2.1.33). Catalysed by 3-isopropylmalate/(R)-2-methylmalate dehydratase large subunit: leuC; 3-isopropylmalate/(R)-2-methylmalate dehydratase small subunit: leuD.
3. (2R,3S)-3-Isopropylmalate => 4-Methyl-2-oxopentanoate. (2R,3S)-3-Isopropylmalate + NAD+ <=> (2S)-2-Isopropyl-3-oxosuccinate + NADH + H+ (R04426, EC 1.1.1.85). Catalysed by 3-isopropylmalate dehydrogenase: leuB (CMV30_01465). Then: 4-Methyl-2-oxopentanoate + CO2 <=> (2S)-2-Isopropyl-3-oxosuccinate (R01652). Non-enzymatic.

[Pyruvate oxidation, pyruvate => acetyl-CoA (module M00307, complete in this genome)]
1. Pyruvate + Thiamin diphosphate => 2-(alpha-Hydroxyethyl)thiamine diphosphate. Pyruvate + Thiamin diphosphate <=> 2-(alpha-Hydroxyethyl)thiamine diphosphate + CO2 (R00014, EC 1.2.4.1, 2.2.1.6). Catalysed by pyruvate dehydrogenase E1 component subunit alpha: pdhA (CMV30_00075); pyruvate dehydrogenase E1 component subunit beta: CMV30_00080; acetolactate synthase I/II/III large subunit: ilvB; acetolactate synthase I/III small subunit: CMV30_00545, CMV30_09765.
2. 2-(alpha-Hydroxyethyl)thiamine diphosphate + Enzyme N6-(lipoyl)lysine <=> [Dihydrolipoyllysine-residue acetyltransferase] S-acetyldihydrolipoyllysine + Thiamin diphosphate (R03270, EC 1.2.4.1). Catalysed by pyruvate dehydrogenase E1 component subunit alpha: pdhA; pyruvate dehydrogenase E1 component subunit beta: CMV30_00080.
3. [Dihydrolipoyllysine-residue acetyltransferase] S-acetyldihydrolipoyllysine => Acetyl-CoA + Enzyme N6-(dihydrolipoyl)lysine. Acetyl-CoA + Enzyme N6-(dihydrolipoyl)lysine <=> CoA + [Dihydrolipoyllysine-residue acetyltransferase] S-acetyldihydrolipoyllysine (R02569, EC 2.3.1.12). Catalysed by pyruvate dehydrogenase E2 component (dihydrolipoyllysine-residue acetyltransferase): CMV30_00085.
* Alternative to steps 1-3: Pyruvate => Acetyl-CoA. Pyruvate + CoA + NAD+ <=> Acetyl-CoA + CO2 + NADH + H+ (R00209, EC 1.2.1.104). Catalysed by pyruvate dehydrogenase E1 component subunit alpha: pdhA; pyruvate dehydrogenase E1 component subunit beta: CMV30_00080; dihydrolipoyl dehydrogenase: lpdA (CMV30_01960), lpdA (CMV30_17065); pyruvate dehydrogenase E2 component (dihydrolipoyllysine-residue acetyltransferase): CMV30_00085. Alternatively: 2 Reduced ferredoxin + Acetyl-CoA + CO2 + 2 H+ <=> 2 Oxidized ferredoxin + Pyruvate + CoA (R01196, EC 1.2.7.1). Catalysed by pyruvate-ferredoxin/flavodoxin oxidoreductase: nifJ (CMV30_18240). Alternatively: Pyruvate + CoA + Oxidized flavodoxin <=> Acetyl-CoA + CO2 + Reduced flavodoxin (R10866, EC 1.2.8.1). Catalysed by pyruvate-ferredoxin/flavodoxin oxidoreductase: nifJ.
4. Enzyme N6-(dihydrolipoyl)lysine => Enzyme N6-(lipoyl)lysine. Enzyme N6-(dihydrolipoyl)lysine + NAD+ <=> Enzyme N6-(lipoyl)lysine + NADH + H+ (R07618, EC 1.8.1.4). Catalysed by dihydrolipoyl dehydrogenase: lpdA.

[Isoleucine biosynthesis, pyruvate => 2-oxobutanoate (module M00535, partly present)]
1. Pyruvate => (R)-2-Methylmalate. Reaction R07399. No gene is listed for this step.
2. (R)-2-Methylmalate => 2-Methylmaleate. (R)-2-Methylmalate <=> 2-Methylmaleate + H2O (R03896, EC 4.2.1.35). Catalysed by 3-isopropylmalate/(R)-2-methylmalate dehydratase large subunit: leuC; 3-isopropylmalate/(R)-2-methylmalate dehydratase small subunit: leuD.
3. 2-Methylmaleate => D-erythro-3-Methylmalate. 2-Methylmaleate + H2O <=> D-erythro-3-Methylmalate (R03898, EC 4.2.1.35). Catalysed by 3-isopropylmalate/(R)-2-methylmalate dehydratase large subunit: leuC; 3-isopropylmalate/(R)-2-methylmalate dehydratase small subunit: leuD.
4. D-erythro-3-Methylmalate => 2-Oxobutanoate. 2-Oxobutanoate + CO2 + NADH + H+ <=> D-erythro-3-Methylmalate + NAD+ (R00994, EC 1.1.1.85). Catalysed by 3-isopropylmalate dehydrogenase: leuB.

[Further reactions]
* L-Aspartate => 4-Phospho-L-aspartate. ATP + L-Aspartate <=> ADP + 4-Phospho-L-aspartate (R00480, EC 2.7.2.4). Catalysed by aspartate kinase: CMV30_17740.
* 4-Phospho-L-aspartate => L-Aspartate 4-semialdehyde. L-Aspartate 4-semialdehyde + Orthophosphate + NADP+ <=> 4-Phospho-L-aspartate + NADPH + H+ (R02291, EC 1.2.1.11). Catalysed by aspartate-semialdehyde dehydrogenase: CMV30_00555.
* Links 2-Oxoglutarate + L-Phenylalanine and L-Glutamate + Phenylpyruvate. L-Phenylalanine + 2-Oxoglutarate <=> Phenylpyruvate + L-Glutamate (R00694, EC 2.6.1.1). Catalysed by aspartate aminotransferase: CMV30_15515.
* Links 2-Oxoglutarate + L-Tyrosine and L-Glutamate + 3-(4-Hydroxyphenyl)pyruvate. L-Tyrosine + 2-Oxoglutarate <=> 3-(4-Hydroxyphenyl)pyruvate + L-Glutamate (R00734, EC 2.6.1.1). Catalysed by aspartate aminotransferase: CMV30_15515.
* 2-Oxoglutarate => Succinyl-CoA. 2-Oxoglutarate + CoA + NAD+ <=> Succinyl-CoA + CO2 + NADH + H+ (R08549, EC 1.2.1.105). Catalysed by 2-oxoglutarate dehydrogenase E1 component: CMV30_01950; dihydrolipoyl dehydrogenase: lpdA; 2-oxoglutarate dehydrogenase E2 component (dihydrolipoamide succinyltransferase): CMV30_01955.
* 2-Oxoadipate => Glutaryl-CoA. 2-Oxoadipate + CoA + NAD+ <=> Glutaryl-CoA + CO2 + NADH + H+ (R01933, EC 1.2.1.-). Catalysed by dihydrolipoyl dehydrogenase: lpdA; 2-oxoglutarate dehydrogenase E2 component (dihydrolipoamide succinyltransferase): CMV30_01955.
* 2-Oxoadipate <=> L-2-Aminoadipate. L-2-Aminoadipate + 2-Oxoglutarate <=> 2-Oxoadipate + L-Glutamate (R01939, EC 2.6.1.39). Catalysed by 2-aminoadipate transaminase: CMV30_02380.
* 3-Methyl-2-oxobutanoic acid => 2-Methylpropanoyl-CoA. 3-Methyl-2-oxobutanoic acid + CoA + NAD+ <=> 2-Methylpropanoyl-CoA + CO2 + NADH + H+ (R01210, EC 1.2.1.25). Catalysed by dihydrolipoyl dehydrogenase: lpdA; 2-oxoisovalerate dehydrogenase E1 component: CMV30_01555.
* 2-Oxobutanoate <=> (S)-2-Aminobutanoate. (S)-2-Aminobutanoate + 2-Oxoglutarate <=> 2-Oxobutanoate + L-Glutamate (R10991, EC 2.6.1.42). Catalysed by branched-chain amino acid aminotransferase: ilvE.
* (S)-3-Methyl-2-oxopentanoic acid => (S)-2-Methylbutanoyl-CoA. (S)-3-Methyl-2-oxopentanoic acid + CoA + NAD+ <=> (S)-2-Methylbutanoyl-CoA + CO2 + NADH + H+ (R03171, EC 1.2.1.25). Catalysed by dihydrolipoyl dehydrogenase: lpdA; 2-oxoisovalerate dehydrogenase E1 component: CMV30_01555.
* Oxaloacetate <=> L-Aspartate. L-Aspartate + 2-Oxoglutarate <=> Oxaloacetate + L-Glutamate (R00355, EC 2.6.1.1). Catalysed by aspartate aminotransferase: CMV30_15515.
* alpha-Isopropylmalate => (2R,3S)-3-Isopropylmalate. (2R,3S)-3-Isopropylmalate <=> alpha-Isopropylmalate (R10170, EC 4.2.1.33). Catalysed by 3-isopropylmalate/(R)-2-methylmalate dehydratase large subunit: leuC; 3-isopropylmalate/(R)-2-methylmalate dehydratase small subunit: leuD.
* (2R,3S)-3-Isopropylmalate => 4-Methyl-2-oxopentanoate. (2R,3S)-3-Isopropylmalate + NAD+ <=> 4-Methyl-2-oxopentanoate + CO2 + NADH + H+ (R10052, EC 1.1.1.85). Catalysed by 3-isopropylmalate dehydrogenase: leuB.
* 4-Methyl-2-oxopentanoate <=> L-Leucine. L-Leucine + 2-Oxoglutarate <=> 4-Methyl-2-oxopentanoate + L-Glutamate (R01090, EC 2.6.1.42). Catalysed by branched-chain amino acid aminotransferase: ilvE.
* 4-Methyl-2-oxopentanoate => 3-Methylbutanoyl-CoA. 4-Methyl-2-oxopentanoate + CoA + NAD+ <=> 3-Methylbutanoyl-CoA + CO2 + NADH + H+ (R01651, EC 1.2.1.25). Catalysed by dihydrolipoyl dehydrogenase: lpdA; 2-oxoisovalerate dehydrogenase E1 component: CMV30_01555.
* L-Alanine <=> Pyruvate. L-Alanine + Glyoxylate <=> Pyruvate + Glycine (R00369, EC 2.6.1.-). Catalysed by 2-aminoadipate transaminase: CMV30_02380.
* 2-(2'-Methylthio)ethylmalic acid <=> 3-(2'-Methylthio)ethylmalic acid (R08620, EC 4.2.1.170). Catalysed by 3-isopropylmalate/(R)-2-methylmalate dehydratase large subunit: leuC.
* Links 2-Oxo-5-methylthiopentanoic acid and Homomethionine. 2-Oxo-5-methylthiopentanoic acid + L-Amino acid <=> Homomethionine + 2-Oxo acid (R08622, EC 2.6.1.-). Catalysed by branched-chain amino acid aminotransferase: ilvE.
* 2-(3'-Methylthio)propylmalic acid <=> 3-(3'-Methylthio)propylmalic acid (R08624, EC 4.2.1.170). Catalysed by 3-isopropylmalate/(R)-2-methylmalate dehydratase large subunit: leuC.
* Links 2-Oxo-6-methylthiohexanoic acid and Dihomomethionine. 2-Oxo-6-methylthiohexanoic acid + L-Amino acid <=> Dihomomethionine + 2-Oxo acid (R08626, EC 2.6.1.-). Catalysed by branched-chain amino acid aminotransferase: ilvE.
* 2-(4'-Methylthio)butylmalic acid <=> 3-(4'-Methylthio)butylmalic acid (R08628, EC 4.2.1.170). Catalysed by 3-isopropylmalate/(R)-2-methylmalate dehydratase large subunit: leuC.
* 2-(5'-Methylthio)pentylmalic acid <=> 3-(5'-Methylthio)pentylmalic acid (R08634, EC 4.2.1.170). Catalysed by 3-isopropylmalate/(R)-2-methylmalate dehydratase large subunit: leuC.
* 2-(6'-Methylthio)hexylmalic acid <=> 3-(6'-Methylthio)hexylmalic acid (R08641, EC 4.2.1.170). Catalysed by 3-isopropylmalate/(R)-2-methylmalate dehydratase large subunit: leuC.
* 2-(7'-Methylthio)heptylmalic acid <=> 3-(7'-Methylthio)heptylmalic acid (R08645, EC 4.2.1.170). Catalysed by 3-isopropylmalate/(R)-2-methylmalate dehydratase large subunit: leuC.

[Modules complete in this genome]
* Valine/isoleucine biosynthesis, pyruvate => valine / 2-oxobutanoate => isoleucine (M00019)
* Ornithine biosynthesis, glutamate => ornithine (M00028)
* Citrate cycle, first carbon oxidation, oxaloacetate => 2-oxoglutarate (M00010)
* Citrate cycle, second carbon oxidation, 2-oxoglutarate => oxaloacetate (M00011)
* Leucine biosynthesis, 2-oxoisovalerate => 2-oxoisocaproate (M00432)
* Pyruvate oxidation, pyruvate => acetyl-CoA (M00307)
